# Galactose Degradation/Leloir Pathway (SMP0428888)

Organism: Capnocytophaga granulosa ATCC 51502
Category: Metabolite Pathway / Metabolic
Propagated by homology from SMP0000903

## Summary
The degradation of galactose, also known as Leloir pathway, requires 3 main enzymes once Beta-D-galactose has been converted to galactose through an Aldose-1-epimerase. These are: galactokinase , galactose-1-phosphate uridylyltransferase and UDP-glucose 4-epimerase. Beta-D-galactose can be uptaken from the environment through a galactose proton symporter. It can also be produced by lactose degradation involving a lactose permease to uptake lactose from the environment and a beta-galactosidase to turn lactose into Beta-D-galactose. Galactose is degraded through the following process: Beta-D-galactose is introduced into the cytoplasm through a galactose proton symporter, or it can be synthesized from an alpha lactose that is introduced into the cytoplasm through a lactose permease. Alpha lactose interacts with water through a beta-galactosidase resulting in a beta-D-glucose and beta-D-galactose. Beta-D-galactose is isomerized into D-galactose. D-Galactose undergoes phosphorylation through a galactokinase, hence producing galactose 1 phosphate. On the other side of the pathway, a gluose-1-phosphate (product of the interaction of alpha-D-glucose 6-phosphate with a phosphoglucomutase resulting in a alpha-D-glucose-1-phosphate, an isomer of Glucose 1-phosphate, or an isomer of Beta-D-glucose 1-phosphate) interacts with UTP and a hydrogen ion in order to produce a uridine diphosphate glucose. This is followed by the interaction of galactose-1-phosphate with an established amount of uridine diphosphate glucose through a galactose-1-phosphate uridylyltransferase, which in turn output a glucose-1-phosphate and a uridine diphosphate galactose. The glucose -1-phosphate is transformed into a uridine diphosphate glucose through UTP--glucose-1-phosphate uridylyltransferase. The product, uridine diphosphate glucose, can undergo a reversible reaction in which it can be turned into uridine diphosphategalactose through an UDP-glucose 4-epimerase, and so the cycle can keep going as long as more lactose or galactose is imported into the cell.